One subsystem of Path2Models BMID000000141073, a genome-scale metabolic model of Mycobacterium gilvum (strain PYR-GCK): 15 reactions and 33 genes.
The model assigns no subsystems; reactions are grouped by the KEGG pathway of their KEGG reaction, so a group may be only a fragment of its pathway. Arrows are two-way because the pipeline did not curate directions.

- H2O + Myrtenol + an oxidized electron acceptor <=> AH2 + dioxygen + alpha-pinene in the intracellular. alpha-Pinene dehydrogenase (EC 1.14.-.-), encoded by Mflv_0225 or Mflv_0288 or Mflv_1104 or Mflv_5016. KEGG R06401.
- H2O + pinocarveol <=> 2 H(+) + dioxygen + alpha-pinene + 2 e(-) in the intracellular. alpha-Pinene monooxygenase (EC 1.14.-.-), encoded by Mflv_0225 or Mflv_0288 or Mflv_1104 or Mflv_5016. KEGG R06404.
- H2O + (4R)-limonene 1beta,2beta-epoxide + NAD(+) <=> H(+) + NADH(2-) + dioxygen + (4R)-limonene in the intracellular. limonene 1,2-monooxygenase (EC 1.14.13.107), encoded by Mflv_4429. KEGG R06398.
- H2O + (4R)-limonene 1beta,2beta-epoxide + NADP(+) <=> H(+) + dioxygen + NADPH + (4R)-limonene in the intracellular. limonene,NADPH:oxygen oxidoreductase (EC 1.14.13.107), encoded by Mflv_4429. KEGG R09393.
- H2O + a (4S)-1,2-epoxymenth-8-ene + NAD(+) <=> H(+) + NADH(2-) + dioxygen + (4S)-limonene in the intracellular. (S)-limonene,NADH:oxygen oxidoreductase (EC 1.14.13.107), encoded by Mflv_4429. KEGG R09385.
- H2O + NADP(+) + a (4S)-1,2-epoxymenth-8-ene <=> H(+) + dioxygen + NADPH + (4S)-limonene in the intracellular. (S)-limonene,NADPH:oxygen oxidoreductase (EC 1.14.13.107), encoded by Mflv_4429. KEGG R09389.
- H2O + NADP(+) + (4S)-7-hydroxy-4-isoprenyl-7-methyl-2-oxo-oxepanone <=> H(+) + (1R,4S)-1-hydroxylimonen-2-one + dioxygen + NADPH in the intracellular. (1R,4S)-1-hydroxymenth-8-en-2-one,NADPH:oxygen oxidoreductase (EC 1.14.13.105), no gene assigned. KEGG R09390.
- H(+) + NADH(2-) + (1R,4S)-1-hydroxylimonen-2-one <=> (1R,2R,4S)-limonene-1,2-diol + NAD(+) in the intracellular. (1R,2R,4S)-menth-8-ene-1,2-diol:NAD+ 2-oxidoreductase (EC 1.1.1.297), no gene assigned. KEGG R09388.
- H2O + a (4S)-1,2-epoxymenth-8-ene <=> (1R,2R,4S)-limonene-1,2-diol in the intracellular. limonene-1,2-epoxide hydrolase (EC 3.3.2.8), encoded by Mflv_2094 or Mflv_3985 or MetaCyc_GHK8_2115_MONOMER or MetaCyc_GHK8_3350_MONOMER or MetaCyc_GHK8_4031_MONOMER. KEGG R09387.
- H(+) + NADH(2-) + (S)-carvone <=> (1R,5S)-carveol + NAD(+) in the intracellular. (+)-trans-carveol: NAD+ oxidoreductase (EC 1.1.1.275), encoded by Mflv_2430. KEGG R06117.
- H2O + perillyl aldehyde + NAD(+) <=> 2 H(+) + NADH(2-) + perillate in the intracellular. Aldehyde:NAD+ oxidoreductase (EC 1.2.1.3), encoded by Mflv_0742 or Mflv_1600 or Mflv_1797 or Mflv_4799 or Mflv_4952. KEGG R06366.
- H2O + (4R)-limonene 1beta,2beta-epoxide <=> (1S,2S,4R)-limonene-1,2-diol in the intracellular. limonene-1,2-epoxide hydrolase (EC 3.3.2.8), encoded by Mflv_2094 or Mflv_3985. KEGG R05784.
- 3-Hydroxy-2,6-dimethyl-5-methylene-heptanoyl-CoA <=> trans-2-Methyl-5-isopropylhexa-2,5-dienoyl-CoA + H2O in the intracellular. trans-2-Methyl-5-isopropylhexa-2,5-dienoyl-CoA hydro-lyase (EC 4.2.1.17), encoded by Mflv_1193 or Mflv_1490 or Mflv_1542 or Mflv_1568 or Mflv_1692 or Mflv_1755 or Mflv_1880 or Mflv_2036 or Mflv_2037 or Mflv_2125 or Mflv_2557 or Mflv_3669 or Mflv_4034 or Mflv_4270 or Mflv_4354 or Mflv_5084 or Mflv_5125. KEGG R06412.
- 3-Hydroxy-2,6-dimethyl-5-methylene-heptanoyl-CoA <=> cis-2-Methyl-5-isopropylhexa-2,5-dienoyl-CoA + H2O in the intracellular. cis-2-Methyl-5-isopropylhexa-2,5-dienoyl-CoA hydro-lyase (EC 4.2.1.17), encoded by Mflv_1193 or Mflv_1490 or Mflv_1542 or Mflv_1568 or Mflv_1692 or Mflv_1755 or Mflv_1880 or Mflv_2036 or Mflv_2037 or Mflv_2125 or Mflv_2557 or Mflv_3669 or Mflv_4034 or Mflv_4270 or Mflv_4354 or Mflv_5084 or Mflv_5125. KEGG R06411.
- H(+) + (3S)-3-isopropenyl-6-oxoheptanoate <=> (4S)-7-hydroxy-4-isoprenyl-7-methyl-2-oxo-oxepanone in the intracellular. R09391 (EC 1.14.13.105), no gene assigned. KEGG R09391.

Subsystem: Limonene and pinene degradation